Amino sugar and nucleotide sugar metabolism in Mycoplasma agalactiae
Subsystem of Path2Models BMID000000141788, a genome-scale metabolic model of Mycoplasma agalactiae. It holds 6 reactions and 7 genes.
The model assigns no subsystems; reactions are grouped by the KEGG pathway of their KEGG reaction, so a group may be only a fragment of its pathway. Arrows are two-way because the pipeline did not curate directions.

- beta-D-fructofuranose 6-phosphate(2-) <-> alpha-D-glucose 6-phosphate(2-) in the intracellular. alpha-D-Glucose 6-phosphate ketol-isomerase (EC 5.3.1.9), encoded by MAGa3560 or MetaCyc_GC0J_356_MONOMER or MetaCyc_GC0J_357_MONOMER. KEGG R02740.
- alpha-D-glucose 6-phosphate(2-) <-> alpha-D-glucose 1-phosphate(2-) in the intracellular. alpha-D-Glucose 1-phosphate 1,6-phosphomutase (EC 5.4.2.10, 5.4.2.2, 5.4.2.5, 5.4.2.6, 5.4.2.8), encoded by MetaCyc_GC0J_513_MONOMER. KEGG R00959.
- H(+) + diphosphate(3-) + UDP-D-glucose(2-) <-> H(+) + UTP (3-) + alpha-D-glucose 1-phosphate(2-) in the intracellular. UTP:alpha-D-glucose-1-phosphate uridylyltransferase (EC 2.7.7.9), encoded by MAGa4810 or MetaCyc_GC0J_482_MONOMER. KEGG R00289.
- alpha-D-mannose 1-phosphate(2-) <-> D-mannopyranose 6-phosphate(2-) in the intracellular. D-mannose 6-phosphate 1,6-phosphomutase (EC 5.4.2.8), encoded by MAGa5120 or MetaCyc_GC0J_513_MONOMER. KEGG R01818.
- beta-D-fructofuranose 6-phosphate(2-) <-> D-mannopyranose 6-phosphate(2-) in the intracellular. D-mannose-6-phosphate aldose-ketose-isomerase (EC 5.3.1.8), no gene assigned. KEGG R00772, R01819.
- H(+) + GTP + alpha-D-mannose 1-phosphate(2-) <-> diphosphate(3-) + GDP-alpha-D-mannose in the intracellular. GTP:alpha-D-mannose-1-phosphate guanylyltransferase (EC 2.7.7.13), no gene assigned. KEGG R00885.